# Biotin metabolism - Helicobacter pylori Cuz20
KEGG pathway hpu00780
Organism: Helicobacter pylori Cuz20 (Prokaryotes > Bacteria > Campylobacterota > Helicobacter)
Projected from a reference pathway through KEGG orthologs, so not all of it need apply to this organism.
Class: Metabolism > Metabolism of cofactors and vitamins

Biotin (vitamin H or vitamin B7) is the essential cofactor of biotin-dependent carboxylases, such as pyruvate carboxylase and acetyl-CoA carboxylase. Mammals cannot synthesize biotin, while in bacteria, fungi, and plants it is synthesized from pimelate thioester through different pathways. In E. coli and many organisms, pimelate thioester is derived from malonyl-ACP. The pathway starts with the methylation to malonyl-ACP methyl ester, followed by the fatty acid chain elongation cycle to form pimeloyl-ACP methyl ester, which is then demethylated to form pimeloyl-ACP. Pimeloyl-ACP is converted to biotin through the final four steps in the biotin bicyclic ring assembly, which are conserved among biotin-producing organisms. In B. subtilis, biotin is derived from pimeloyl-ACP formed by oxidative cleavage of long-chain acyl-ACPs. Some bacteria synthesize biotin from pimeloyl-CoA derived from pimelate. Biotin is covalently attached to biotin-dependent carboxylase by biotin protein ligase, also known as holocarboxylase synthase in mammals, to form an active holocarboxylase. After degradation of the biotinylated carboxylase into biocytin, it is further degraded by biotinidase to release free biotin, which is recycled in holocarboxylase synthesis. Biotin is catabolized by beta-oxidation of the valeric acid side chain or oxidation of sulfur in the heterocyclic ring.

Biotin biosynthesis, pimeloyl-ACP/CoA => biotin (module M00123, complete in this genome):
Step 1: Pimeloyl-[acyl-carrier protein] => 8-Amino-7-oxononanoate. Pimeloyl-[acyl-carrier protein] + L-Alanine <=> 8-Amino-7-oxononanoate + Acyl-carrier protein + CO2 (R10124, EC 2.3.1.47). Catalysed by 8-amino-7-oxononanoate synthase: HPCU_03265.
Step 2: New starting compound: Pimeloyl-CoA => 8-Amino-7-oxononanoate. Pimeloyl-CoA + L-Alanine <=> 8-Amino-7-oxononanoate + CoA + CO2 (R03210, EC 2.3.1.47). Catalysed by 8-amino-7-oxononanoate synthase: HPCU_03265.
Step 3: 8-Amino-7-oxononanoate => 7,8-Diaminononanoate. S-Adenosyl-L-methionine + 8-Amino-7-oxononanoate <=> S-Adenosyl-4-methylthio-2-oxobutanoate + 7,8-Diaminononanoate (R03231, EC 2.6.1.62). Catalysed by adenosylmethionine---8-amino-7-oxononanoate aminotransferase: HPCU_05120.
Step 4: 7,8-Diaminononanoate => Dethiobiotin. ATP + 7,8-Diaminononanoate + CO2 <=> ADP + Orthophosphate + Dethiobiotin (R03182, EC 6.3.3.3). Catalysed by dethiobiotin synthetase: HPCU_00130.
Step 5: Dethiobiotin => Biotin. Dethiobiotin + Sulfur donor + 2 S-Adenosyl-L-methionine + 2 e- + 2 H+ <=> Biotin + 2 L-Methionine + 2 5'-Deoxyadenosine (R01078, EC 2.8.1.6). Catalysed by biotin synthase: HPCU_07075.

Pimeloyl-ACP biosynthesis, BioC-BioH pathway, malonyl-ACP => pimeloyl-ACP (module M00572, partly present):
Step 1: Malonyl-[acyl-carrier protein] => Malonyl-[acp] methyl ester. S-Adenosyl-L-methionine + Malonyl-[acyl-carrier protein] <=> S-Adenosyl-L-homocysteine + Malonyl-[acp] methyl ester (R09543, EC 2.1.1.197). Catalysed by malonyl-CoA O-methyltransferase: HPCU_06410.
Step 2: Malonyl-[acp] methyl ester => 3-Ketoglutaryl-[acp] methyl ester. Malonyl-[acp] methyl ester + Malonyl-[acyl-carrier protein] <=> 3-Ketoglutaryl-[acp] methyl ester + CO2 + Acyl-carrier protein (R10115, EC 2.3.1.179). Catalysed by 3-oxoacyl-[acyl-carrier-protein] synthase II: HPCU_03060.
Step 3: 3-Ketoglutaryl-[acp] methyl ester => 3-Hydroxyglutaryl-[acp] methyl ester. 3-Ketoglutaryl-[acp] methyl ester + NADPH + H+ <=> 3-Hydroxyglutaryl-[acp] methyl ester + NADP+ (R10116, EC 1.1.1.100). Catalysed by 3-oxoacyl-[acyl-carrier protein] reductase: fabG (HPCU_03070).
Step 4: 3-Hydroxyglutaryl-[acp] methyl ester => Enoylglutaryl-[acp] methyl ester. 3-Hydroxyglutaryl-[acp] methyl ester <=> Enoylglutaryl-[acp] methyl ester + H2O (R10117, EC 4.2.1.59). Catalysed by 3-hydroxyacyl-[acyl-carrier-protein] dehydratase: fabZ (HPCU_07030).
Step 5: Enoylglutaryl-[acp] methyl ester => Glutaryl-[acp] methyl ester. Enoylglutaryl-[acp] methyl ester + NADPH + H+ <=> Glutaryl-[acp] methyl ester + NADP+ (R10118, EC 1.3.1.10). Catalysed by enoyl-[acyl-carrier protein] reductase I: HPCU_00945.
Step 6: Glutaryl-[acp] methyl ester => 3-Ketopimeloyl-[acp] methyl ester. Glutaryl-[acp] methyl ester + Malonyl-[acyl-carrier protein] <=> 3-Ketopimeloyl-[acp] methyl ester + CO2 + Acyl-carrier protein (R10119, EC 2.3.1.179). Catalysed by 3-oxoacyl-[acyl-carrier-protein] synthase II: HPCU_03060.
Step 7: 3-Ketopimeloyl-[acp] methyl ester => 3-Hydroxypimeloyl-[acp] methyl ester. 3-Ketopimeloyl-[acp] methyl ester + NADPH + H+ <=> 3-Hydroxypimeloyl-[acp] methyl ester + NADP+ (R10120, EC 1.1.1.100). Catalysed by 3-oxoacyl-[acyl-carrier protein] reductase: fabG.
Step 8: 3-Hydroxypimeloyl-[acp] methyl ester => Enoylpimeloyl-[acp] methyl ester. 3-Hydroxypimeloyl-[acp] methyl ester <=> Enoylpimeloyl-[acp] methyl ester + H2O (R10121, EC 4.2.1.59). Catalysed by 3-hydroxyacyl-[acyl-carrier-protein] dehydratase: fabZ.
Step 9: Enoylpimeloyl-[acp] methyl ester => Pimeloyl-[acyl-carrier protein] methyl ester. Enoylpimeloyl-[acp] methyl ester + NADPH + H+ <=> Pimeloyl-[acyl-carrier protein] methyl ester + NADP+ (R10122, EC 1.3.1.10). Catalysed by enoyl-[acyl-carrier protein] reductase I: HPCU_00945.
Step 10: Pimeloyl-[acyl-carrier protein] methyl ester => Pimeloyl-[acyl-carrier protein]. Reaction R09725. No gene is listed for this step.

Further reactions:
8-Amino-7-(carboxyamino)nonanoate => Dethiobiotin. 8-Amino-7-(carboxyamino)nonanoate + ATP <=> Dethiobiotin + ADP + Orthophosphate (R12934, EC 6.3.3.3). Catalysed by dethiobiotin synthetase: HPCU_00130.
Biotin => Biotinyl-5'-AMP. ATP + Biotin <=> Diphosphate + Biotinyl-5'-AMP (R01074, EC 6.3.4.15). Catalysed by BirA family transcriptional regulator, biotin operon repressor / biotin---[acetyl-CoA-carboxylase] ligase: HPCU_05780.
Biotinyl-5'-AMP => Holo-[carboxylase]. Biotinyl-5'-AMP + Apo-[carboxylase] <=> AMP + Holo-[carboxylase] (R05145, EC 6.3.4.15). Catalysed by BirA family transcriptional regulator, biotin operon repressor / biotin---[acetyl-CoA-carboxylase] ligase: HPCU_05780.

Modules complete in this genome:
Biotin biosynthesis, pimeloyl-ACP/CoA => biotin (M00123)
